One subsystem of Bacteroides_SEED_model (zimmmermann-kogadeeva-group/GEMsembler), a genome-scale metabolic model of an organism or community that the file does not name: 3 reactions and 1 gene.
The model file names no subsystems; reactions are grouped by the subsystem or pathway that their identifiers have in BiGG, VMH, KEGG or MetaCyc, so a group may be only a fragment of its pathway.

- Palmitoyl-CoA + Retinol <-> CoA + Retinol palmitate in the cytosol_0. Palmitoyl-CoA:retinol O-acyltransferase (EC 2.3.1.76), encoded by WP_005824889.1.
- Retinol + Acyl-CoA <-> CoA + H+ + Retinyl ester in the cytosol_0. Acyl-CoA:retinol O-acyltransferase (EC 2.3.1.76), encoded by WP_005824889.1.
- Palmitoyl-CoA + 11-cis-Retinol <-> CoA + 11-cis-Retinyl palmitate in the cytosol_0. Palmitoyl-CoA:retinol O-acyltransferase (EC 2.3.1.76), encoded by WP_005824889.1.

Subsystem: Retinol metabolism